PHAs Metabolism in an organism or community that the file does not name
Subsystem of SRR9205925.asm1 (Gibbons-Lab/2021_microbiome_course_data), a genome-scale metabolic model of an organism or community that the file does not name. It holds 95 reactions and 3 genes.
The model file names no subsystems; reactions are grouped by the subsystem or pathway that their identifiers have in BiGG, VMH, KEGG or MetaCyc, so a group may be only a fragment of its pathway.

- (R)-3-Hydroxyoctanoyl-[acyl-carrier protein] + CoA ⇌ Acyl carrier protein + (R)-Hydroxyoctanoyl-CoA in the cytosol. 3 Hydroxyacyl ACPCoA Transacylase, no gene assigned.
- (R)-Hydroxyoctanoyl-CoA ⇌ H2O + Trans-Oct-2-enoyl-CoA in the cytosol. 3 hydroxyacyl Coa dehydratase   3R  3 hydroxyoctanoyl CoA, encoded by k141_31_52.
- (R)-Hydroxyoctanoyl-CoA + H2O → 3 hydroxyoctanoic acid + CoA + H+ in the cytosol. R hydroxy acyl CoA thioesterase  C80, no gene assigned.
- 3 hydroxyoctanoic acid + ATP + CoA → (R)-Hydroxyoctanoyl-CoA + AMP + Diphosphate in the cytosol. R 3 Hydroxyacid Acyl CoA Synthetase  C80, encoded by k141_94_23.
- 3-Oxooctanoyl-CoA + H+ + NADPH ⇌ (R)-Hydroxyoctanoyl-CoA + NADP+ in the cytosol. 3R  3 Hydroxyacyl CoANADP oxidoreductase (EC 1.1.1.36), encoded by k141_38_25.
- ATP + (R)-3-Hydroxybutanoate + CoA → (R)-3-Hydroxybutyryl-CoA + AMP + Diphosphate in the cytosol. R 3 Hydroxyacid Acyl CoA Synthetase  C40, encoded by k141_94_23.
- 3-Oxodecanoyl-CoA + H+ + NADPH ⇌ (R)-Hydroxydecanoyl-CoA + NADP+ in the cytosol. 3R  3 Hydroxyacyl CoANADP oxidoreductase (EC 1.1.1.36), encoded by k141_38_25.
- (R)-Hydroxydecanoyl-CoA ⇌ Trans-Dec-2-enoyl-CoA + H2O in the cytosol. 3 hydroxyacyl Coa dehydratase   3R  3 hydroxydecanoyl CoA, encoded by k141_31_52.
- (R)-Hydroxydecanoyl-CoA + H2O → 3 hydroxydecanoic acid + CoA + H+ in the cytosol. R hydroxy acyl CoA thioesterase  C100, no gene assigned.
- 3 hydroxydecanoic acid + ATP + CoA → (R)-Hydroxydecanoyl-CoA + AMP + Diphosphate in the cytosol. R 3 Hydroxyacid Acyl CoA Synthetase  C100, encoded by k141_94_23.
- 3 oxo 4Z decenoyl CoA + H+ + NADPH ⇌ 3 Hydroxy 4Z decenoyl CoA + NADP+ in the cytosol. 3R  3 Hydroxyacyl CoANADP oxidoreductase, encoded by k141_38_25.
- 3 Hydroxy 4Z decenoyl CoA ⇌ 2 trans 4 cis decadienoyl CoA + H2O in the cytosol. 3 hydroxyacyl Coa dehydratase   R  3 hydroxy  4Z  decenyl CoA, encoded by k141_31_52.
- 3 Hydroxy 4Z decenoyl CoA + H2O → 3 Hydroxy 4Z decenic acid + CoA + H+ in the cytosol. R hydroxy phenyl acyl CoA thioesterase  C101, no gene assigned.
- 3 Hydroxy 4Z decenic acid + ATP + CoA → 3 Hydroxy 4Z decenoyl CoA + AMP + Diphosphate in the cytosol. R 3 Hydroxyacid Acyl CoA Synthetase  C101, encoded by k141_94_23.
- 3-Oxododecanoyl-CoA + H+ + NADPH ⇌ (R)-3-Hydroxydodecanoyl-CoA + NADP+ in the cytosol. R  Hydroxyacyl CoANADP oxidoreductase, encoded by k141_38_25.
- (R)-3-Hydroxydodecanoyl-CoA ⇌ Trans-Dodec-2-enoyl-CoA + H2O in the cytosol. 3 hydroxyacyl Coa dehydratase   3R  3 hydroxydodecanoyl CoA, encoded by k141_31_52.
- (R)-3-Hydroxydodecanoyl-CoA + H2O → 3 Hydroxydodecanoic acid + CoA + H+ in the cytosol. R hydroxy acyl CoA thioesterase  C120, no gene assigned.
- 3 Hydroxydodecanoic acid + ATP + CoA → (R)-3-Hydroxydodecanoyl-CoA + AMP + Diphosphate in the cytosol. R 3 Hydroxyacid Acyl CoA Synthetase  C120, encoded by k141_94_23.
- 3 oxo 5Z dodedecenyl CoA + H+ + NADPH ⇌ (R)-Hydroxydodecanoyl-5-en-CoA + NADP+ in the cytosol. R  Hydroxyacyl CoANADP oxidoreductase, encoded by k141_38_25.
- (R)-Hydroxydodecanoyl-5-en-CoA ⇌ Trans cis dodedeca 2 5 dienoyl CoA + H2O in the cytosol. 3 hydroxyacyl Coa dehydratase   3R  3 hydroxy  5Z  dodedecenyl CoA, encoded by k141_31_52.
- (R)-Hydroxydodecanoyl-5-en-CoA + H2O → 3 Hydroxydodecanoic 5 en acid + CoA + H+ in the cytosol. R hydroxy acyl CoA thioesterase  C121, no gene assigned.
- 3 Hydroxydodecanoic 5 en acid + ATP + CoA → (R)-Hydroxydodecanoyl-5-en-CoA + AMP + Diphosphate in the cytosol. R 3 Hydroxyacid Acyl CoA Synthetase  C121, encoded by k141_94_23.
- 3 oxo 6Z dodedecenyl CoA + H+ + NADPH ⇌ 3 hydroxy 6Z dodedecenyl CoA + NADP+ in the cytosol. R  Hydroxyacyl CoANADP oxidoreductase, encoded by k141_38_25.
- 3 hydroxy 6Z dodedecenyl CoA ⇌ Trans cis dodedec 2 6 dienoyl CoA + H2O in the cytosol. 3 hydroxyacyl Coa dehydratase   R  3 hydroxy  6Z  dodedecenyl CoA, encoded by k141_31_52.
- 3 hydroxy 6Z dodedecenyl CoA + H2O → 3 Hydroxydodecanoic 6 en acid + CoA + H+ in the cytosol. R hydroxy acyl CoA thioesterase  C121d6, no gene assigned.
- 3 Hydroxydodecanoic 6 en acid + ATP + CoA → 3 hydroxy 6Z dodedecenyl CoA + AMP + Diphosphate in the cytosol. R 3 Hydroxyacid Acyl CoA Synthetase  C121d6, encoded by k141_94_23.
- 3-Oxotetradecanoyl-CoA + H+ + NADPH ⇌ (R)-3-hydroxytetradecanoyl-coa + NADP+ in the cytosol. 3R  3 Hydroxyacyl CoANADP oxidoreductase (EC 1.1.1.36), encoded by k141_38_25.
- (R)-3-hydroxytetradecanoyl-coa ⇌ H2O + Trans-Tetradec-2-enoyl-CoA in the cytosol. 3 hydroxyacyl Coa dehydratase   3R  3 hydroxytetradecanoyl CoA, encoded by k141_31_52.
- (R)-3-hydroxytetradecanoyl-coa + H2O → 3 Hydroxytetradecanoic acid + CoA + H+ in the cytosol. R hydroxy acyl CoA thioesterase  C140, no gene assigned.
- 3 Hydroxytetradecanoic acid + ATP + CoA → (R)-3-hydroxytetradecanoyl-coa + AMP + Diphosphate in the cytosol. R 3 Hydroxyacid Acyl CoA Synthetase  C140, encoded by k141_94_23.
- 3 oxo 5Z tetradecenyl CoA + H+ + NADPH ⇌ 3 hydroxy 5Z tetradecenyl CoA + NADP+ in the cytosol. R  Hydroxyacyl CoANADP oxidoreductase, encoded by k141_38_25.
- 3 hydroxy 5Z tetradecenyl CoA ⇌ H2O + Trans cis tetradeca 2 5 dienoyl CoA in the cytosol. 3 hydroxyacyl Coa dehydratase   3R  3 hydroxy  5Z  tetradecenyl CoA, encoded by k141_31_52.
- 3 hydroxy 5Z tetradecenyl CoA + H2O → 3 hydroxy 5Z tetradecenic acid + CoA + H+ in the cytosol. R hydroxy acyl CoA thioesterase  C141, no gene assigned.
- 3 hydroxy 5Z tetradecenic acid + ATP + CoA → 3 hydroxy 5Z tetradecenyl CoA + AMP + Diphosphate in the cytosol. R 3 Hydroxyacid Acyl CoA Synthetase  C141, encoded by k141_94_23.
- 3 oxo 7Z tetradecenyl CoA + H+ + NADPH ⇌ (R)-3-hydroxy-cis-myristol-7-eoyl-CoA + NADP+ in the cytosol. R  Hydroxyacyl CoANADP oxidoreductase, encoded by k141_38_25.
- (R)-3-hydroxy-cis-myristol-7-eoyl-CoA ⇌ H2O + Trans cis tetradeca 2 7 dienoyl CoA in the cytosol. 3 hydroxyacyl Coa dehydratase   3R  3 hydroxy  7Z  tetradecenyl CoA, encoded by k141_31_52.
- (R)-3-hydroxy-cis-myristol-7-eoyl-CoA + H2O → 3 hydroxy cis myristol 7 en + CoA + H+ in the cytosol. R hydroxy acyl CoA thioesterase  C141, no gene assigned.
- 3 hydroxy cis myristol 7 en + ATP + CoA → (R)-3-hydroxy-cis-myristol-7-eoyl-CoA + AMP + Diphosphate in the cytosol. R 3 Hydroxyacid Acyl CoA Synthetase  C141, encoded by k141_94_23.
- 3 oxo 5Z 8Z tetradec dienyl CoA + H+ + NADPH ⇌ 3 hydroxy 5Z 8Z tetradecedienyl CoA + NADP+ in the cytosol. R  Hydroxyacyl CoANADP oxidoreductase, encoded by k141_38_25.
- 3 hydroxy 5Z 8Z tetradecedienyl CoA ⇌ H2O + Trans cis cis tetradec 2 5 8 trienoyl CoA in the cytosol. 3 hydroxyacyl Coa dehydratase   3R  3 hydroxy 5Z 8Z  tetradecedienyl CoA, encoded by k141_31_52.
- 3 hydroxy 5Z 8Z tetradecedienyl CoA + H2O → 3 hydroxy 5Z 8Z tetradecedienic acid + CoA + H+ in the cytosol. R hydroxy acyl CoA thioesterase  C142, no gene assigned.
- 3 hydroxy 5Z 8Z tetradecedienic acid + ATP + CoA → 3 hydroxy 5Z 8Z tetradecedienyl CoA + AMP + Diphosphate in the cytosol. R 3 Hydroxyacid Acyl CoA Synthetase  C142, encoded by k141_94_23.
- 3-Oxohexanoyl-CoA + H+ + NADPH ⇌ (R)-Hydroxyhexanoyl-CoA + NADP+ in the cytosol. 3R  3 Hydroxyacyl CoANADP oxidoreductase (EC 1.1.1.36), encoded by k141_38_25.
- (R)-Hydroxyhexanoyl-CoA ⇌ H2O + Trans-Hex-2-enoyl-CoA in the cytosol. 3 hydroxyacyl Coa dehydratase   3R  3 hydroxyhexanoyl CoA, encoded by k141_31_52.
- (R)-Hydroxyhexanoyl-CoA + H2O → 3 hydroxyhexanoic acid + CoA + H+ in the cytosol. R hydroxy acyl CoA thioesterase  C60, no gene assigned.
- 3 hydroxyhexanoic acid + ATP + CoA → (R)-Hydroxyhexanoyl-CoA + AMP + Diphosphate in the cytosol. R 3 Hydroxyacid Acyl CoA Synthetase  C60, encoded by k141_94_23.
- 3 oxoheptanoyl CoA + H+ + NADPH ⇌ 3 Hydroxyheptanoyl CoA + NADP+ in the cytosol. 3R  3 Hydroxyacyl CoANADP oxidoreductase, encoded by k141_38_25.
- 3 Hydroxyheptanoyl CoA ⇌ H2O + Hep 2 enoyl CoA in the cytosol. 3 hydroxyacyl Coa dehydratase   3R  3 hydroxyheptanoyl CoA, encoded by k141_31_52.
- 3 Hydroxyheptanoyl CoA + H2O → 3 hydroxyheptanoic acid + CoA + H+ in the cytosol. R hydroxy acyl CoA thioesterase  C70, no gene assigned.
- 3 hydroxyheptanoic acid + ATP + CoA → 3 Hydroxyheptanoyl CoA + AMP + Diphosphate in the cytosol. R 3 Hydroxyacid Acyl CoA Synthetase  C70, encoded by k141_94_23.
- 3 Oxononanoyl CoA + H+ + NADPH ⇌ 3 Hydroxynonanoyl CoA + NADP+ in the cytosol. 3R  3 Hydroxyacyl CoANADP oxidoreductase, encoded by k141_38_25.
- 3 Hydroxynonanoyl CoA ⇌ H2O + Nona 2 enoyl CoA in the cytosol. 3 hydroxyacyl Coa dehydratase   3R  3 hydroxynonanoyl CoA, encoded by k141_31_52.
- 3 Hydroxynonanoyl CoA + H2O → 3 hydroxynonanoic acid + CoA + H+ in the cytosol. R hydroxy acyl CoA thioesterase  C90, no gene assigned.
- 3 hydroxynonanoic acid + ATP + CoA → 3 Hydroxynonanoyl CoA + AMP + Diphosphate in the cytosol. R 3 Hydroxyacid Acyl CoA Synthetase  C90, encoded by k141_94_23.
- 3 Oxophenyldecanoyl CoA + H+ + NADPH ⇌ 3 Hydroxyphenyldecanoyl CoA + NADP+ in the cytosol. R  Hydroxyacyl CoANADP oxidoreductase, encoded by k141_38_25.
- 3 Hydroxyphenyldecanoyl CoA ⇌ H2O + Phenyl deca 2 enoyl CoA in the cytosol. 3 hydroxyacyl Coa dehydratase   3R  3 hydroxyphenyldecanoyl CoA, encoded by k141_31_52.
- 3 Hydroxyphenyldecanoyl CoA + H2O → 3 Hydroxy 10 phenyldecanoic acid + CoA + H+ in the cytosol. R hydroxy phenyl acyl CoA thioesterase  Phenyl C100, no gene assigned.
- 3 Hydroxy 10 phenyldecanoic acid + ATP + CoA → 3 Hydroxyphenyldecanoyl CoA + AMP + Diphosphate in the cytosol. R 3 Hydroxyacid Acyl CoA Synthetase  Phenyl C100, encoded by k141_94_23.
- 3 Oxophenylbutanoyl CoA + H+ + NADPH ⇌ 3 Hydroxyphenylbutanoyl CoA + NADP+ in the cytosol. R  Hydroxyacyl CoANADP oxidoreductase, encoded by k141_38_25.
- 3 Hydroxyphenylbutanoyl CoA ⇌ H2O + 4 Phenyl but 2 enoyl CoA in the cytosol. 3 hydroxyacyl Coa dehydratase   3R  3 hydroxyphenylbutanoyl CoA, encoded by k141_31_52.
- 3 Hydroxyphenylbutanoyl CoA + H2O → 3 Hydroxyphenylbutanoic acid + CoA + H+ in the cytosol. R hydroxy phenyl acyl CoA thioesterase  Phenyl C40, no gene assigned.
- 3 Hydroxyphenylbutanoic acid + ATP + CoA → 3 Hydroxyphenylbutanoyl CoA + AMP + Diphosphate in the cytosol. R 3 Hydroxyacid Acyl CoA Synthetase  Phenyl C40, encoded by k141_94_23.
- 3 Oxophenylpentanoyl CoA + H+ + NADPH ⇌ 3 Hydroxyphenylpentanoyl CoA + NADP+ in the cytosol. R  Hydroxyacyl CoANADP oxidoreductase, encoded by k141_38_25.
- 3 Hydroxyphenylpentanoyl CoA ⇌ H2O + Phenyl pent 2 enoyl CoA in the cytosol. 3 hydroxyacyl Coa dehydratase   3R  3 hydroxyphenylpentanoyl CoA, encoded by k141_31_52.
- 3 Hydroxyphenylpentanoyl CoA + H2O → 3 Hydroxy 5 phenylpentanoic acic + CoA + H+ in the cytosol. R hydroxy phenyl acyl CoA thioesterase  Phenyl C50, no gene assigned.
- 3 Hydroxy 5 phenylpentanoic acic + ATP + CoA → 3 Hydroxyphenylpentanoyl CoA + AMP + Diphosphate in the cytosol. R 3 Hydroxyacid Acyl CoA Synthetase  Phenyl C50, encoded by k141_94_23.
- 3 Oxophenylhexanoyl CoA + H+ + NADPH ⇌ 3 Hydroxyphenylhexanoyl CoA + NADP+ in the cytosol. R  Hydroxyacyl CoANADP oxidoreductase, encoded by k141_38_25.
- 3 Hydroxyphenylhexanoyl CoA ⇌ H2O + Phenyl hexa 2 enoyl CoA in the cytosol. 3 hydroxyacyl Coa dehydratase   3R  3 hydroxyphenylhexanoyl CoA, encoded by k141_31_52.
- 3 Hydroxyphenylhexanoyl CoA + H2O → 3 Hydroxy 6 phenylhexanoic acid + CoA + H+ in the cytosol. R hydroxy phenyl acyl CoA thioesterase  Phenyl C60, no gene assigned.
- 3 Hydroxy 6 phenylhexanoic acid + ATP + CoA → 3 Hydroxyphenylhexanoyl CoA + AMP + Diphosphate in the cytosol. R 3 Hydroxyacid Acyl CoA Synthetase  Phenyl C60, encoded by k141_94_23.
- 3 Oxophenylheptanoyl CoA + H+ + NADPH ⇌ 3 Hydroxyphenylheptanoyl CoA + NADP+ in the cytosol. R  Hydroxyacyl CoANADP oxidoreductase, encoded by k141_38_25.
- 3 Hydroxyphenylheptanoyl CoA ⇌ H2O + Phenyl hepta 2 enoyl CoA in the cytosol. 3 hydroxyacyl Coa dehydratase   3R  3 hydroxyphenylheptanoyl CoA, encoded by k141_31_52.
- 3 Hydroxyphenylheptanoyl CoA + H2O → 3 Hydroxy 7 phenylheptanoic acid + CoA + H+ in the cytosol. R hydroxy phenyl acyl CoA thioesterase  Phenyl C70, no gene assigned.
- 3 Hydroxy 7 phenylheptanoic acid + ATP + CoA → 3 Hydroxyphenylheptanoyl CoA + AMP + Diphosphate in the cytosol. R 3 Hydroxyacid Acyl CoA Synthetase  Phenyl C70, encoded by k141_94_23.
- 3 Oxophenyloctanoyl CoA + H+ + NADPH ⇌ 3 Hydroxyphenyloctanoyl CoA + NADP+ in the cytosol. R  Hydroxyacyl CoANADP oxidoreductase, encoded by k141_38_25.
- 3 Hydroxyphenyloctanoyl CoA ⇌ H2O + Phenyl octa 2 enoyl CoA in the cytosol. 3 hydroxyacyl Coa dehydratase   3R  3 hydroxyphenyloctanoyl CoA, encoded by k141_31_52.
- 3 Hydroxyphenyloctanoyl CoA + H2O → 3 Hydroxy 8 phenyloctanoic acid + CoA + H+ in the cytosol. R hydroxy phenyl acyl CoA thioesterase  Phenyl C80, no gene assigned.
- 3 Hydroxy 8 phenyloctanoic acid + ATP + CoA → 3 Hydroxyphenyloctanoyl CoA + AMP + Diphosphate in the cytosol. R 3 Hydroxyacid Acyl CoA Synthetase  Phenyl C80, encoded by k141_94_23.
- 3 Oxophenylnonanoyl CoA + H+ + NADPH ⇌ 3 Hydroxyphenylnonanoyl CoA + NADP+ in the cytosol. R  Hydroxyacyl CoANADP oxidoreductase, encoded by k141_38_25.
- 3 Hydroxyphenylnonanoyl CoA ⇌ H2O + Phenyl nona 2 enoyl CoA in the cytosol. 3 hydroxyacyl Coa dehydratase   3R  3 hydroxyphenylnonanoyl CoA, encoded by k141_31_52.
- 3 Hydroxyphenylnonanoyl CoA + H2O → 3 Hydroxy 9 phenylnonanoic acid + CoA + H+ in the cytosol. R hydroxy phenyl acyl CoA thioesterase  Phenyl C90, no gene assigned.
- 3 Hydroxy 9 phenylnonanoic acid + ATP + CoA → 3 Hydroxyphenylnonanoyl CoA + AMP + Diphosphate in the cytosol. R 3 Hydroxyacid Acyl CoA Synthetase  Phenyl C90, encoded by k141_94_23.
- 3 Oxo 6 acetylthiohexanoyl CoA + H+ + NADPH ⇌ 3 Hydroxy 6 acetylthiohexanoyl CoA + NADP+ in the cytosol. R  Hydroxyacyl CoANADP oxidoreductase, encoded by k141_38_25.
- 3 Hydroxy 6 acetylthiohexanoyl CoA ⇌ 6 acetylthiohex 2 enoyl CoA + H2O in the cytosol. 3 hydroxyacyl Coa dehydratase   3R  3 hydroxy 6 acetylthiohexanoyl CoA, encoded by k141_31_52.
- 3 Hydroxy 6 acetylthiohexanoyl CoA + H2O → 3 Hydroxy 6acetylthiohexanoic acid + CoA + H+ in the cytosol. R hydroxy acetylthio acyl CoA thioesterase  Acetylthio C60, no gene assigned.
- 3 Hydroxy 6acetylthiohexanoic acid + ATP + CoA → 3 Hydroxy 6 acetylthiohexanoyl CoA + AMP + Diphosphate in the cytosol. R 3 Hydroxyacid Acyl CoA Synthetase  Acetylthio C60, encoded by k141_94_23.
- 3 Hydroxyhexadecanoic acid + ATP + CoA → 3 Hydroxyhexadecanoyl CoA + AMP + Diphosphate in the cytosol. R 3 Hydroxyacid Acyl CoA Synthetase  C160, encoded by k141_94_23.
- 3 Hydroxyhexadecanoyl CoA ⇌ H2O + Trans-Hexadec-2-enoyl-CoA in the cytosol. 3 hydroxyacyl Coa dehydratase   3R  3 hydroxyhexadecanoyl CoA, encoded by k141_31_52.
- 3 Hydroxyhexadecanoyl CoA + H2O → 3 Hydroxyhexadecanoic acid + CoA + H+ in the cytosol. R hydroxy acyl CoA thioesterase  C160, no gene assigned.
- 3 Hydroxypentanoic acid + ATP + CoA → 3 Hydroxpypentoyl CoA + AMP + Diphosphate in the cytosol. R 3 Hydroxyacid Acyl CoA Synthetase  C50, encoded by k141_94_23.
- 3 Hydroxpypentoyl CoA ⇌ H2O + Pent-2-enoyl-CoA in the cytosol. 3 hydroxyacyl Coa dehydratase   3R  3 hydroxypentanoyl CoA, encoded by k141_31_52.
- 3 Hydroxpypentoyl CoA + H2O → 3 Hydroxypentanoic acid + CoA + H+ in the cytosol. R hydroxy acyl CoA thioesterase  C50, no gene assigned.
- 3 Hydroxy 4 acetylthiobutanoic acid + ATP + CoA → 3 Hydroxy 4 acetylthiobutanyl CoA + AMP + Diphosphate in the cytosol. R 3 Hydroxyacid Acyl CoA Synthetase  Acetylthio C40, encoded by k141_94_23.
- 3 Hydroxy 4 acetylthiobutanyl CoA ⇌ 4 acetylthiobut 2 enoyl CoA + H2O in the cytosol. 3 hydroxyacyl Coa dehydratase   3R  3 hydroxy 4 acetylthiobutanoyl CoA, encoded by k141_31_52.
- 3 Hydroxy 4 acetylthiobutanyl CoA + H2O → 3 Hydroxy 4 acetylthiobutanoic acid + CoA + H+ in the cytosol. R hydroxy acetylthio acyl CoA thioesterase  Acetylthio C40, no gene assigned.